One subsystem of AGORA2 Salmonella enterica subsp enterica serovar Montevideo str CT 02035321, a genome-scale metabolic model of Salmonella enterica subsp enterica serovar Montevideo str CT 02035321, version 2.01: 18 reactions and 24 genes.

1. aspartate kinase, irreversible
   L-aspartate + ATP → 4-Phospho-L-aspartate + ADP  (cytosol)
   Genes: 882860.3.1792.peg or 882860.3.2200.peg or 882860.3.4308.peg

2. aspartate-semialdehyde dehydrogenase, EC 1.2.1.11
   L-Aspartate 4-semialdehyde + NADP+ + phosphate ⇌ 4-Phospho-L-aspartate + H+ + NADPH  (cytosol)
   Genes: 882860.3.3099_2.peg or 882860.3.3483_2.peg

3. Choline sulfate sulfohydrolase, EC 3.1.6.6
   Choline sulfate + H2O → Choline + H+ + sulfate  (cytosol)
   Genes: SEEM5321_RS11290

4. homoserine dehydrogenase (NADH), EC 1.1.1.3
   L-homoserine + NAD+ ⇌ L-Aspartate 4-semialdehyde + H+ + NADH  (cytosol)
   Genes: 882860.3.2200_1.peg or 882860.3.4308_1.peg

5. homoserine dehydrogenase (NADPH), EC 1.1.1.3
   L-homoserine + NADP+ ⇌ L-Aspartate 4-semialdehyde + H+ + NADPH  (cytosol)
   Genes: 882860.3.2200.peg or 882860.3.4308.peg

6. homoserine kinase, EC 2.7.1.39
   ATP + L-homoserine → ADP + H+ + O-phosphonato-L-homoserine(2-)  (cytosol)
   Genes: 882860.3.2201_6.peg

7. Threonine Synthase, EC 4.2.3.1
   H2O + O-phosphonato-L-homoserine(2-) → phosphate + L-threonine  (cytosol)
   Genes: 882860.3.2202.peg

8. Threonine aldolase
   L-threonine → Acetaldehyde + Glycine  (cytosol)
   Genes: 882860.3.99.peg

9. glycine-cleavage complex, EC 1.4.4.2
   Glycine + H+ + Lipoylprotein → S-Aminomethyldihydrolipoylprotein + CO2  (cytosol)
   Genes: SEEM5321_RS18875

10. glycine cleavage complex, EC 2.1.2.10
   S-Aminomethyldihydrolipoylprotein + 5,6,7,8-Tetrahydrofolate → Dihydrolipolprotein + 5,10-Methylenetetrahydrofolate + Ammonium  (cytosol)
   Genes: SEEM5321_RS18880 and SEEM5321_RS18885

11. glycine-cleavage complex, EC 1.8.1.4
   Dihydrolipolprotein + NAD+ → H+ + Lipoylprotein + NADH  (cytosol)
   Genes: (SEEM5321_RS18880 and SEEM5321_RS18875) or (unknown gene and SEEM5321_RS18880 and unknown gene)

12. Glycine Hydroxymethyltransferase, Reversible, EC 2.1.2.1
   L-serine + 5,6,7,8-Tetrahydrofolate ⇌ Glycine + H2O + 5,10-Methylenetetrahydrofolate  (cytosol)
   Genes: 882860.3.1444.peg

13. glycine C-acetyltransferase irreversible
   Acetyl-CoA + Glycine → L-2-amino-3-oxobutanoic acid + CoA  (cytosol)
   Genes: 882860.3.3461_4.peg

14. L-threonine dehydrogenase, EC 1.1.1.103
   NAD+ + L-threonine → L-2-amino-3-oxobutanoic acid + H+ + NADH  (cytosol)
   Genes: 882860.3.3462.peg

15. L-Threonine Deaminase, EC 4.3.1.19
   L-threonine → 2-Oxobutanoate + Ammonium  (cytosol)
   Genes: 882860.3.4053_2.peg or 882860.3.4338_3.peg

16. Phosphoserine Transaminase, EC 2.6.1.52
   3-phosphonatooxypyruvate(3-) + L-glutamate → 2-Oxoglutarate + O-Phospho-L-serine  (cytosol)
   Genes: 882860.3.136_2.peg

17. Phosphoserine Phosphatase (L-Serine), EC 3.1.3.3
   H2O + O-Phospho-L-serine → phosphate + L-serine  (cytosol)
   Genes: 882860.3.1508_4.peg or 882860.3.2175_4.peg or 882860.3.2176_4.peg

18. d_Serine deaminase, EC 4.3.1.18
   D-serine → Ammonium + Pyruvate  (cytosol)
   Genes: SEEM5321_RS16525

Genes: 882860.3.3099_2.peg, 882860.3.3483_2.peg, 882860.3.1792.peg, 882860.3.2200.peg, 882860.3.4308.peg, SEEM5321_RS11290, SEEM5321_RS18875, SEEM5321_RS18880, SEEM5321_RS18885, 882860.3.1444.peg, 882860.3.3461_4.peg, 882860.3.2200_1.peg, 882860.3.4308_1.peg, 882860.3.2201_6.peg, 882860.3.136_2.peg, 882860.3.1508_4.peg, 882860.3.2175_4.peg, 882860.3.2176_4.peg, SEEM5321_RS16525, 882860.3.99.peg, 882860.3.3462.peg, 882860.3.4053_2.peg, 882860.3.4338_3.peg, 882860.3.2202.peg

Subsystem: Glycine, serine, alanine, and threonine metabolism